# Phenylalanine metabolism - Bradyrhizobium japonicum USDA 6
KEGG pathway bju00360
Organism: Bradyrhizobium japonicum USDA 6 (Prokaryotes > Bacteria > Alphaproteobacteria > Bradyrhizobium)
Derived from the reference map by orthology, which does not show that the pathway is active here.
Only part of this genome's gene assignments is listed here.
Class: Metabolism > Amino acid metabolism

Phenylacetate degradation, phenylaxetate => acetyl-CoA/succinyl-CoA (module M00878, partly present)
1. Phenylacetic acid => Phenylacetyl-CoA. ATP + Phenylacetic acid + CoA <=> AMP + Diphosphate + Phenylacetyl-CoA (R02539, EC 6.2.1.30). Catalysed by phenylacetate-CoA ligase: BJ6T_68690.
2. Phenylacetyl-CoA => 2-(1,2-Epoxy-1,2-dihydrophenyl)acetyl-CoA. Reaction R09838.
3. 2-(1,2-Epoxy-1,2-dihydrophenyl)acetyl-CoA <=> 2-Oxepin-2(3H)-ylideneacetyl-CoA (R09837, EC 5.3.3.18). Catalysed by 2-(1,2-epoxy-1,2-dihydrophenyl)acetyl-CoA isomerase: BJ6T_01570.
4. 2-Oxepin-2(3H)-ylideneacetyl-CoA => 3-Oxo-5,6-dehydrosuberyl-CoA semialdehyde. Reaction R09836.
5. 3-Oxo-5,6-dehydrosuberyl-CoA semialdehyde => 3-Oxo-5,6-dehydrosuberyl-CoA. Reaction R09820.
6. 3-Oxo-5,6-dehydrosuberyl-CoA => 5-Carboxy-2-pentenoyl-CoA. 3-Oxo-5,6-dehydrosuberyl-CoA + CoA <=> 5-Carboxy-2-pentenoyl-CoA + Acetyl-CoA (R09839, EC 2.3.1.223). Catalysed by 2-(1,2-epoxy-1,2-dihydrophenyl)acetyl-CoA isomerase: BJ6T_01570.
7. 5-Carboxy-2-pentenoyl-CoA => (3S)-3-Hydroxyadipyl-CoA. 5-Carboxy-2-pentenoyl-CoA + H2O <=> (3S)-3-Hydroxyadipyl-CoA (R06942, EC 4.2.1.17). Catalysed by enoyl-CoA hydratase: BJ6T_67310.
8. (3S)-3-Hydroxyadipyl-CoA => 3-Oxoadipyl-CoA. (3S)-3-Hydroxyadipyl-CoA + NAD+ <=> 3-Oxoadipyl-CoA + NADH + H+ (R06941, EC 1.1.1.157). Catalysed by 3-hydroxybutyryl-CoA dehydrogenase: BJ6T_14820.
9. 3-Oxoadipyl-CoA => Succinyl-CoA. Reaction R00829.

Further reactions
- trans-Cinnamate => cis-3-(3-Carboxyethenyl)-3,5-cyclohexadiene-1,2-diol. trans-Cinnamate + Oxygen + NADH + H+ <=> cis-3-(3-Carboxyethenyl)-3,5-cyclohexadiene-1,2-diol + NAD+ (R06783, EC 1.14.12.19). Catalysed by 3-phenylpropionate/trans-cinnamate dioxygenase ferredoxin reductase component: BJ6T_69310.
- Phenylpropanoate => cis-3-(Carboxy-ethyl)-3,5-cyclo-hexadiene-1,2-diol. Phenylpropanoate + Oxygen + NADH + H+ <=> cis-3-(Carboxy-ethyl)-3,5-cyclo-hexadiene-1,2-diol + NAD+ (R06782, EC 1.14.12.19). Catalysed by 3-phenylpropionate/trans-cinnamate dioxygenase ferredoxin reductase component: BJ6T_69310.
- Phenylpyruvate <=> L-Phenylalanine. L-Phenylalanine + 2-Oxoglutarate <=> Phenylpyruvate + L-Glutamate (R00694, EC 2.6.1.1). Catalysed by aspartate aminotransferase: BJ6T_18880, BJ6T_25950.
- Phenylpyruvate => 2-Hydroxyphenylacetate. Phenylpyruvate + Oxygen <=> 2-Hydroxyphenylacetate + CO2 (R01372, EC 1.13.11.27). Catalysed by 4-hydroxyphenylpyruvate dioxygenase: BJ6T_02990.
- 2-Phenylacetamide => Phenylacetic acid. 2-Phenylacetamide + H2O <=> Phenylacetic acid + Ammonia (R02540, EC 3.5.1.4). Catalysed by amidase: BJ6T_02120, BJ6T_02610, BJ6T_09940, BJ6T_26870, BJ6T_39360, BJ6T_59690, BJ6T_65170, BJ6T_68520, BJ6T_85250.
- L-Phenylalanine => 2-Phenylacetamide. L-Phenylalanine + Oxygen <=> 2-Phenylacetamide + CO2 (R00698, EC 1.11.1.21). Catalysed by catalase-peroxidase: BJ6T_07820.
- Phenethylamine <=> Phenylacetaldehyde. Phenethylamine + Oxygen + H2O <=> Phenylacetaldehyde + Ammonia + Hydrogen peroxide (R02613, EC 1.4.3.21, 1.4.3.4). Catalysed by monoamine oxidase: BJ6T_05110, BJ6T_16630; primary-amine oxidase: BJ6T_52360.
